Tyrosine metabolism in Desulfovibrio desulfuricans subsp. desulfuricans DSM 642
Subsystem of AGORA 1.03 Desulfovibrio desulfuricans subsp. desulfuricans DSM 642, a genome-scale metabolic model of Desulfovibrio desulfuricans subsp. desulfuricans DSM 642. It holds 5 reactions and 11 genes.

1. 3, 4-Dihydroxyphenylethyleneglycol:NAD+ Oxidoreductase, EC 1.1.1.1
   3,4-Dihydroxymandelaldehyde + H+ + NADH ⇌ 3,4-Dihydroxyphenylethyleneglycol + NAD+  (cytosol)
   Genes: g.207114.CDS.2309 or g.207114.CDS.2181

2. 2,4-dihydroxyhept-2-ene-1,7-dioic acid aldolase, EC 4.1.2, 4.1.2.52
   2,4-Dihydroxyhept-2-enedioate → pyruvate + Succinic semialdehyde  (cytosol)
   Genes: g.207114.CDS.1149

3. prephenate dehydrogenase, EC 1.3.1.12
   NAD+ + Prephenate → 3-(4-hydroxyphenyl)pyruvate + CO2 + NADH  (cytosol)
   Genes: g.207114.CDS.875

4. Tyrosine Transaminase, EC 2.6.1.1, 2.6.1.5, 2.6.1.57
   2-Oxoglutarate + L-tyrosine ⇌ 3-(4-hydroxyphenyl)pyruvate + L-glutamate(1-)  (cytosol)
   Genes: (g.207114.CDS.1590 or g.207114.CDS.2925 or g.207114.CDS.2929 or g.207114.CDS.2051 or g.207114.CDS.463 or g.207114.CDS.1831) or g.207114.CDS.1590 or (g.207114.CDS.474 and g.207114.CDS.474)

5. PrephenateNADP+ oxidoreductase(decarboxylating), EC 1.3.1.13
   NADP+ + Prephenate → 3-(4-hydroxyphenyl)pyruvate + CO2 + NADPH  (cytosol)
   Genes: g.207114.CDS.875

Genes: g.207114.CDS.2309, g.207114.CDS.2181, g.207114.CDS.1149, g.207114.CDS.875, g.207114.CDS.1590, g.207114.CDS.2925, g.207114.CDS.2929, g.207114.CDS.2051, g.207114.CDS.463, g.207114.CDS.1831, g.207114.CDS.474